Reactions with no subsystem in an organism or community that the file does not name (part 420 of 453)
Subsystem of ATLASmodel_new (apachecolab/GEM-Generation-Pipeline), a genome-scale metabolic model of an organism or community that the file does not name. It holds 133845 reactions.

123006. R123799
   Octanoic acid + (5Z,8Z,11Z,14Z,17Z)-Icosapentaenoyl-CoA <=> Octanoyl-CoA + (5Z,8Z,11Z,14Z,17Z)-Icosapentaenoic acid

123007. R123774
   Octanoic acid + (25S)-3-Oxocholest-4-en-26-oyl-CoA <=> Octanoyl-CoA + (25S)-3-Oxocholest-4-en-26-oate

123008. R123777
   3-Oxododecanoyl-CoA + Octanoic acid <=> Octanoyl-CoA + 3-Oxododecanoic acid

123009. R123778
   Octanoyl-CoA + Chenodeoxycholate <=> Chenodeoxycholoyl-CoA + Octanoic acid

123010. R123130
   3-Hydroxy-2-methylpropanoate + Chenodeoxycholoyl-CoA <=> Chenodeoxycholate + 3-Hydroxy-2-methylpropanoyl-CoA

123011. R123269
   Decanoic acid + Chenodeoxycholoyl-CoA <=> Chenodeoxycholate + Decanoyl-CoA

123012. R123359
   Hexanoic acid + Chenodeoxycholoyl-CoA <=> Chenodeoxycholate + Hexanoyl-CoA

123013. R123905
   Eicosanoyl-CoA + Chenodeoxycholate <=> Chenodeoxycholoyl-CoA + Icosanoic acid

123014. R124007
   3-Oxohexanoic acid + Chenodeoxycholoyl-CoA <=> Chenodeoxycholate + 3-Oxohexanoyl-CoA

123015. R124084
   Phenoxyacetate + Chenodeoxycholoyl-CoA <=> Chenodeoxycholate + Phenoxyacetyl-CoA

123016. R124177
   3-Oxododecanoic acid + Chenodeoxycholoyl-CoA <=> Chenodeoxycholate + 3-Oxododecanoyl-CoA

123017. R124214
   Glutaconyl-1-CoA + Chenodeoxycholate <=> (E)-Glutaconate + Chenodeoxycholoyl-CoA

123018. R124207
   Glutaconyl-1-CoA + 2-Methylbutyrate <=> 2-Methylbutanoyl-CoA + (E)-Glutaconate

123019. R124208
   Glutaconyl-1-CoA + 3-[(3aS,4S,7aS)-7a-Methyl-1,5-dioxo-octahydro-1H-inden-4-yl]propanoate <=> (E)-Glutaconate + 3-[(3aS,4S,7aS)-7a-Methyl-1,5-dioxo-octahydro-1H-inden-4-yl]propanoyl-CoA

123020. R123896
   Eicosanoyl-CoA + 3-[(3aS,4S,7aS)-7a-Methyl-1,5-dioxo-octahydro-1H-inden-4-yl]propanoate <=> Icosanoic acid + 3-[(3aS,4S,7aS)-7a-Methyl-1,5-dioxo-octahydro-1H-inden-4-yl]propanoyl-CoA

123021. R123985
   3-Oxohexanoic acid + 3-[(3aS,4S,7aS)-7a-Methyl-1,5-dioxo-octahydro-1H-inden-4-yl]propanoyl-CoA <=> 3-Oxohexanoyl-CoA + 3-[(3aS,4S,7aS)-7a-Methyl-1,5-dioxo-octahydro-1H-inden-4-yl]propanoate

123022. R124066
   Phenoxyacetate + 3-[(3aS,4S,7aS)-7a-Methyl-1,5-dioxo-octahydro-1H-inden-4-yl]propanoyl-CoA <=> Phenoxyacetyl-CoA + 3-[(3aS,4S,7aS)-7a-Methyl-1,5-dioxo-octahydro-1H-inden-4-yl]propanoate

123023. R124157
   3-Oxododecanoic acid + 3-[(3aS,4S,7aS)-7a-Methyl-1,5-dioxo-octahydro-1H-inden-4-yl]propanoyl-CoA <=> 3-Oxododecanoyl-CoA + 3-[(3aS,4S,7aS)-7a-Methyl-1,5-dioxo-octahydro-1H-inden-4-yl]propanoate

123024. R124291
   Chenodeoxycholate + 3-[(3aS,4S,7aS)-7a-Methyl-1,5-dioxo-octahydro-1H-inden-4-yl]propanoyl-CoA <=> Chenodeoxycholoyl-CoA + 3-[(3aS,4S,7aS)-7a-Methyl-1,5-dioxo-octahydro-1H-inden-4-yl]propanoate

123025. R124336
   Tetradecanoic acid + 3-[(3aS,4S,7aS)-7a-Methyl-1,5-dioxo-octahydro-1H-inden-4-yl]propanoyl-CoA <=> Tetradecanoyl-CoA + 3-[(3aS,4S,7aS)-7a-Methyl-1,5-dioxo-octahydro-1H-inden-4-yl]propanoate

123026. R124459
   2-Succinylbenzoate + 3-[(3aS,4S,7aS)-7a-Methyl-1,5-dioxo-octahydro-1H-inden-4-yl]propanoyl-CoA <=> 2-Succinylbenzoyl-CoA + 3-[(3aS,4S,7aS)-7a-Methyl-1,5-dioxo-octahydro-1H-inden-4-yl]propanoate

123027. R124520
   5-Hydroxypentanoate + 3-[(3aS,4S,7aS)-7a-Methyl-1,5-dioxo-octahydro-1H-inden-4-yl]propanoyl-CoA <=> 5-Hydroxypentanoyl-CoA + 3-[(3aS,4S,7aS)-7a-Methyl-1,5-dioxo-octahydro-1H-inden-4-yl]propanoate

123028. R124559
   3-Methylbutanoic acid + 3-[(3aS,4S,7aS)-7a-Methyl-1,5-dioxo-octahydro-1H-inden-4-yl]propanoyl-CoA <=> 3-Methylbutanoyl-CoA + 3-[(3aS,4S,7aS)-7a-Methyl-1,5-dioxo-octahydro-1H-inden-4-yl]propanoate

123029. R124627
   4-Acetamidobutanoyl-CoA + 3-[(3aS,4S,7aS)-7a-Methyl-1,5-dioxo-octahydro-1H-inden-4-yl]propanoate <=> 4-Acetamidobutanoate + 3-[(3aS,4S,7aS)-7a-Methyl-1,5-dioxo-octahydro-1H-inden-4-yl]propanoyl-CoA

123030. R124682
   2-Hydroxyphytanoyl-CoA + 3-[(3aS,4S,7aS)-7a-Methyl-1,5-dioxo-octahydro-1H-inden-4-yl]propanoate <=> L-2-Hydroxyphytanate + 3-[(3aS,4S,7aS)-7a-Methyl-1,5-dioxo-octahydro-1H-inden-4-yl]propanoyl-CoA

123031. R124718
   gamma-Linolenoyl-CoA + 3-[(3aS,4S,7aS)-7a-Methyl-1,5-dioxo-octahydro-1H-inden-4-yl]propanoate <=> (6Z,9Z,12Z)-Octadecatrienoic acid + 3-[(3aS,4S,7aS)-7a-Methyl-1,5-dioxo-octahydro-1H-inden-4-yl]propanoyl-CoA

123032. R124792
   8,11,14-Eicosatrienoyl-CoA + 3-[(3aS,4S,7aS)-7a-Methyl-1,5-dioxo-octahydro-1H-inden-4-yl]propanoate <=> (8Z,11Z,14Z)-Icosatrienoic acid + 3-[(3aS,4S,7aS)-7a-Methyl-1,5-dioxo-octahydro-1H-inden-4-yl]propanoyl-CoA

123033. R124827
   2-Methylbut-2-enoyl-CoA + 3-[(3aS,4S,7aS)-7a-Methyl-1,5-dioxo-octahydro-1H-inden-4-yl]propanoate <=> Tiglic acid + 3-[(3aS,4S,7aS)-7a-Methyl-1,5-dioxo-octahydro-1H-inden-4-yl]propanoyl-CoA

123034. R124930
   Malonamoyl-CoA + 3-[(3aS,4S,7aS)-7a-Methyl-1,5-dioxo-octahydro-1H-inden-4-yl]propanoate <=> Monoamide of dicarboxylate + 3-[(3aS,4S,7aS)-7a-Methyl-1,5-dioxo-octahydro-1H-inden-4-yl]propanoyl-CoA

123035. R124993
   Deoxycholic acid + 3-[(3aS,4S,7aS)-7a-Methyl-1,5-dioxo-octahydro-1H-inden-4-yl]propanoyl-CoA <=> Deoxycholoyl-CoA + 3-[(3aS,4S,7aS)-7a-Methyl-1,5-dioxo-octahydro-1H-inden-4-yl]propanoate

123036. R124431
   2-Succinylbenzoate + Deoxycholoyl-CoA <=> 2-Succinylbenzoyl-CoA + Deoxycholic acid

123037. R123779
   Octanoyl-CoA + 2-Succinylbenzoate <=> 2-Succinylbenzoyl-CoA + Octanoic acid

123038. R123906
   Eicosanoyl-CoA + 2-Succinylbenzoate <=> 2-Succinylbenzoyl-CoA + Icosanoic acid

123039. R123993
   2-Succinylbenzoate + 3-Oxohexanoyl-CoA <=> 3-Oxohexanoic acid + 2-Succinylbenzoyl-CoA

123040. R123966
   3-Oxohexanoic acid + Hexadecenoyl-[acyl-carrier protein] <=> 3-Oxohexanoyl-[acp] + (9Z)-Hexadecenoic acid

123041. R123982
   3-Oxohexanoic acid + Pimeloyl-[acyl-carrier protein] <=> Pimelate + 3-Oxohexanoyl-[acp]

123042. R122781
   Pimelate + 2-Hydroxyphytanoyl-CoA <=> 6-Carboxyhexanoyl-CoA + L-2-Hydroxyphytanate

123043. R122367
   Propenoyl-CoA + L-2-Hydroxyphytanate <=> Acrylic acid + 2-Hydroxyphytanoyl-CoA

123044. R122357
   Propenoyl-CoA + Methylmalonate <=> Acrylic acid + (S)-Methylmalonyl-CoA

123045. R122361
   Propenoyl-CoA + 2-Methylpropanoate <=> Acrylic acid + 2-Methylpropanoyl-CoA

123046. R122371
   Propenoyl-CoA + Monoamide of dicarboxylate <=> Acrylic acid + Malonamoyl-CoA

123047. R122377
   Propenoyl-CoA + L-threo-3-Methylmalate <=> Acrylic acid + L-erythro-3-Methylmalyl-CoA

123048. R122581
   4-Hydroxybutanoic acid + L-erythro-3-Methylmalyl-CoA <=> L-threo-3-Methylmalate + 4-Hydroxybutyryl-CoA

123049. R122662
   3-Hydroxypropionyl-CoA + L-threo-3-Methylmalate <=> 3-Hydroxypropanoate + L-erythro-3-Methylmalyl-CoA

123050. R122719
   L-erythro-3-Methylmalyl-CoA + 2-Methylbutyrate <=> 2-Methylbutanoyl-CoA + L-threo-3-Methylmalate

123051. R122789
   Pimelate + L-erythro-3-Methylmalyl-CoA <=> 6-Carboxyhexanoyl-CoA + L-threo-3-Methylmalate

123052. R123132
   3-Hydroxy-2-methylpropanoate + L-erythro-3-Methylmalyl-CoA <=> 3-Hydroxy-2-methylpropanoyl-CoA + L-threo-3-Methylmalate

123053. R123122
   3-Hydroxy-2-methylpropanoate + 3alpha,7alpha,12alpha-Trihydroxy-5beta-cholestanoyl-CoA <=> 3-Hydroxy-2-methylpropanoyl-CoA + 3alpha,7alpha,12alpha-Trihydroxy-5beta-cholestanoate

123054. R123123
   3-Hydroxy-2-methylpropanoate + (2S)-2-Methylacyl-CoA <=> 3-Hydroxy-2-methylpropanoyl-CoA + 2-Arylpropionate

123055. R123134
   3-Hydroxy-2-methylpropanoate + Malonamoyl-CoA <=> 3-Hydroxy-2-methylpropanoyl-CoA + Monoamide of dicarboxylate

123056. R123135
   3-Hydroxy-2-methylpropanoate + Benzoyl acetyl-CoA <=> 3-Hydroxy-2-methylpropanoyl-CoA + 3-Oxo-3-phenylpropanoate

123057. R123136
   3-Hydroxy-2-methylpropanoate + [(1R)-2,2,3-Trimethyl-5-oxocyclopent-3-enyl]acetyl-CoA <=> 3-Hydroxy-2-methylpropanoyl-CoA + 2-Oxo-delta3-4,5,5-trimethylcyclopentenylacetate

123058. R123137
   3-Hydroxy-2-methylpropanoate + 2-Hydroxyphytanoyl-CoA <=> L-2-Hydroxyphytanate + 3-Hydroxy-2-methylpropanoyl-CoA

123059. R122586
   4-Hydroxybutanoic acid + 2-Hydroxyphytanoyl-CoA <=> L-2-Hydroxyphytanate + 4-Hydroxybutyryl-CoA

123060. R122667
   3-Hydroxypropanoate + 2-Hydroxyphytanoyl-CoA <=> L-2-Hydroxyphytanate + 3-Hydroxypropionyl-CoA

123061. R122711
   2-Hydroxyphytanoyl-CoA + 2-Methylbutyrate <=> 2-Methylbutanoyl-CoA + L-2-Hydroxyphytanate

123062. R123282
   Decanoic acid + 2-Hydroxyphytanoyl-CoA <=> L-2-Hydroxyphytanate + Decanoyl-CoA

123063. R123371
   Hexanoic acid + 2-Hydroxyphytanoyl-CoA <=> L-2-Hydroxyphytanate + Hexanoyl-CoA

123064. R123782
   Octanoic acid + 2-Hydroxyphytanoyl-CoA <=> Octanoyl-CoA + L-2-Hydroxyphytanate

123065. R123780
   Octanoyl-CoA + 5-Hydroxypentanoate <=> 5-Hydroxypentanoyl-CoA + Octanoic acid

123066. R123907
   Eicosanoyl-CoA + 5-Hydroxypentanoate <=> 5-Hydroxypentanoyl-CoA + Icosanoic acid

123067. R123994
   3-Oxohexanoic acid + 5-Hydroxypentanoyl-CoA <=> 5-Hydroxypentanoate + 3-Oxohexanoyl-CoA

123068. R124074
   Phenoxyacetyl-CoA + 5-Hydroxypentanoate <=> Phenoxyacetate + 5-Hydroxypentanoyl-CoA

123069. R124057
   Phenoxyacetyl-CoA + (15Z)-Tetracosenoic acid <=> Phenoxyacetate + Tetracosenoyl-CoA

123070. R123808
   Octanoyl-CoA + (15Z)-Tetracosenoic acid <=> Octanoic acid + Tetracosenoyl-CoA

123071. R123876
   Farnesoyl-CoA + (15Z)-Tetracosenoic acid <=> Farnesoic acid + Tetracosenoyl-CoA

123072. R123856
   Farnesoyl-CoA + L-threo-3-Methylmalate <=> L-erythro-3-Methylmalyl-CoA + Farnesoic acid

123073. R123858
   Farnesoyl-CoA + Fluoroacetate <=> Farnesoic acid + Fluoroacetyl-CoA

123074. R123860
   Farnesoyl-CoA + 2-Arylpropionate <=> (2S)-2-Methylacyl-CoA + Farnesoic acid

123075. R123861
   Farnesoyl-CoA + Octanoic acid <=> Octanoyl-CoA + Farnesoic acid

123076. R123862
   Farnesoyl-CoA + Tetradecanoic acid <=> Tetradecanoyl-CoA + Farnesoic acid

123077. R123863
   Farnesoyl-CoA + Icosanoic acid <=> Eicosanoyl-CoA + Farnesoic acid

123078. R123864
   Farnesoyl-CoA + (6Z,9Z,12Z)-Octadecatrienoic acid <=> gamma-Linolenoyl-CoA + Farnesoic acid

123079. R123865
   Farnesoyl-CoA + (9Z,12Z,15Z)-Octadecatrienoic acid <=> (9Z,12Z,15Z)-Octadecatrienoyl-CoA + Farnesoic acid

123080. R123798
   Octanoic acid + (9Z,12Z,15Z)-Octadecatrienoyl-CoA <=> Octanoyl-CoA + (9Z,12Z,15Z)-Octadecatrienoic acid

123081. R123784
   Octanoic acid + Malonamoyl-CoA <=> Octanoyl-CoA + Monoamide of dicarboxylate

123082. R123786
   Octanoyl-CoA + 3alpha,7alpha-Dihydroxy-5beta-cholestanate <=> Octanoic acid + (25R)-3alpha,7alpha-Dihydroxy-5beta-cholestanoyl-CoA

123083. R123913
   Eicosanoyl-CoA + 3alpha,7alpha-Dihydroxy-5beta-cholestanate <=> Icosanoic acid + (25R)-3alpha,7alpha-Dihydroxy-5beta-cholestanoyl-CoA

123084. R123974
   3-Oxohexanoic acid + (25R)-3alpha,7alpha-Dihydroxy-5beta-cholestanoyl-CoA <=> 3alpha,7alpha-Dihydroxy-5beta-cholestanate + 3-Oxohexanoyl-CoA

123085. R124000
   3-Oxohexanoic acid + 3alpha,7alpha-Dihydroxy-5beta-cholestanoyl-CoA <=> 3alpha,7alpha-Dihydroxy-5beta-cholestanate + 3-Oxohexanoyl-CoA

123086. R124032
   Methylmalonate + 3alpha,7alpha-Dihydroxy-5beta-cholestanoyl-CoA <=> (S)-Methylmalonyl-CoA + 3alpha,7alpha-Dihydroxy-5beta-cholestanate

123087. R124060
   Phenoxyacetyl-CoA + 3alpha,7alpha-Dihydroxy-5beta-cholestanate <=> Phenoxyacetate + (25R)-3alpha,7alpha-Dihydroxy-5beta-cholestanoyl-CoA

123088. R124147
   3-Oxododecanoic acid + (25R)-3alpha,7alpha-Dihydroxy-5beta-cholestanoyl-CoA <=> 3alpha,7alpha-Dihydroxy-5beta-cholestanate + 3-Oxododecanoyl-CoA

123089. R124078
   Phenoxyacetate + 3alpha,7alpha-Dihydroxy-5beta-cholestanoyl-CoA <=> Phenoxyacetyl-CoA + 3alpha,7alpha-Dihydroxy-5beta-cholestanate

123090. R124059
   Phenoxyacetate + beta-Phenylalanoyl-CoA <=> Phenoxyacetyl-CoA + L-beta-Phenylalanine

123091. R123897
   Eicosanoyl-CoA + L-beta-Phenylalanine <=> Icosanoic acid + beta-Phenylalanoyl-CoA

123092. R123973
   3-Oxohexanoic acid + beta-Phenylalanoyl-CoA <=> 3-Oxohexanoyl-CoA + L-beta-Phenylalanine

123093. R124146
   3-Oxododecanoyl-CoA + L-beta-Phenylalanine <=> 3-Oxododecanoic acid + beta-Phenylalanoyl-CoA

123094. R124209
   Glutaconyl-1-CoA + L-beta-Phenylalanine <=> (E)-Glutaconate + beta-Phenylalanoyl-CoA

123095. R124284
   Chenodeoxycholate + beta-Phenylalanoyl-CoA <=> Chenodeoxycholoyl-CoA + L-beta-Phenylalanine

123096. R124337
   Tetradecanoyl-CoA + L-beta-Phenylalanine <=> Tetradecanoic acid + beta-Phenylalanoyl-CoA

123097. R124452
   2-Succinylbenzoate + beta-Phenylalanoyl-CoA <=> 2-Succinylbenzoyl-CoA + L-beta-Phenylalanine

123098. R124513
   5-Hydroxypentanoate + beta-Phenylalanoyl-CoA <=> 5-Hydroxypentanoyl-CoA + L-beta-Phenylalanine

123099. R124560
   3-Methylbutanoic acid + beta-Phenylalanoyl-CoA <=> 3-Methylbutanoyl-CoA + L-beta-Phenylalanine

123100. R124620
   4-Acetamidobutanoyl-CoA + L-beta-Phenylalanine <=> 4-Acetamidobutanoate + beta-Phenylalanoyl-CoA

123101. R124675
   2-Hydroxyphytanoyl-CoA + L-beta-Phenylalanine <=> L-2-Hydroxyphytanate + beta-Phenylalanoyl-CoA

123102. R124719
   gamma-Linolenoyl-CoA + L-beta-Phenylalanine <=> (6Z,9Z,12Z)-Octadecatrienoic acid + beta-Phenylalanoyl-CoA

123103. R124785
   8,11,14-Eicosatrienoyl-CoA + L-beta-Phenylalanine <=> (8Z,11Z,14Z)-Icosatrienoic acid + beta-Phenylalanoyl-CoA

123104. R124828
   2-Methylbut-2-enoyl-CoA + L-beta-Phenylalanine <=> Tiglic acid + beta-Phenylalanoyl-CoA

123105. R124923
   Malonamoyl-CoA + L-beta-Phenylalanine <=> Monoamide of dicarboxylate + beta-Phenylalanoyl-CoA

123106. R124986
   Deoxycholic acid + beta-Phenylalanoyl-CoA <=> Deoxycholoyl-CoA + L-beta-Phenylalanine

123107. R124492
   5-Hydroxypentanoate + Deoxycholoyl-CoA <=> 5-Hydroxypentanoyl-CoA + Deoxycholic acid

123108. R124165
   3-Oxododecanoic acid + 5-Hydroxypentanoyl-CoA <=> 5-Hydroxypentanoate + 3-Oxododecanoyl-CoA

123109. R124219
   Glutaconyl-1-CoA + 5-Hydroxypentanoate <=> (E)-Glutaconate + 5-Hydroxypentanoyl-CoA

123110. R124210
   Glutaconyl-1-CoA + 3-Oxodecanoate <=> (E)-Glutaconate + 3-Oxodecanoyl-CoA

123111. R124211
   Glutaconyl-1-CoA + 3-Hydroxyoctanoate <=> (E)-Glutaconate + (S)-3-Hydroxyoctanoyl-CoA

123112. R124213
   Glutaconyl-1-CoA + (25S)-3-Oxocholest-4-en-26-oate <=> (E)-Glutaconate + (25S)-3-Oxocholest-4-en-26-oyl-CoA

123113. R123901
   Icosanoic acid + (25S)-3-Oxocholest-4-en-26-oyl-CoA <=> Eicosanoyl-CoA + (25S)-3-Oxocholest-4-en-26-oate

123114. R123796
   Eicosanoyl-CoA + Octanoic acid <=> Octanoyl-CoA + Icosanoic acid

123115. R123787
   3alpha,7alpha,12alpha-Trihydroxy-5beta-cholestanoyl-CoA + Octanoic acid <=> Octanoyl-CoA + 3alpha,7alpha,12alpha-Trihydroxy-5beta-cholestanoate

123116. R123790
   L-erythro-3-Methylmalyl-CoA + Octanoic acid <=> Octanoyl-CoA + L-threo-3-Methylmalate

123117. R123792
   Octanoyl-CoA + Fluoroacetate <=> Octanoic acid + Fluoroacetyl-CoA

123118. R122791
   6-Carboxyhexanoyl-CoA + Fluoroacetate <=> Pimelate + Fluoroacetyl-CoA

123119. R123919
   Eicosanoyl-CoA + Fluoroacetate <=> Icosanoic acid + Fluoroacetyl-CoA

123120. R123981
   3-Oxohexanoic acid + Fluoroacetyl-CoA <=> 3-Oxohexanoyl-CoA + Fluoroacetate

123121. R123971
   3-Oxohexanoyl-CoA + (15Z)-Tetracosenoic acid <=> 3-Oxohexanoic acid + Tetracosenoyl-CoA

123122. R123934
   Eicosanoyl-CoA + (15Z)-Tetracosenoic acid <=> Icosanoic acid + Tetracosenoyl-CoA

123123. R124144
   3-Oxododecanoyl-CoA + (15Z)-Tetracosenoic acid <=> 3-Oxododecanoic acid + Tetracosenoyl-CoA

123124. R124251
   Glutaconyl-1-CoA + (15Z)-Tetracosenoic acid <=> (E)-Glutaconate + Tetracosenoyl-CoA

123125. R124282
   Chenodeoxycholoyl-CoA + (15Z)-Tetracosenoic acid <=> Chenodeoxycholate + Tetracosenoyl-CoA

123126. R124369
   Tetradecanoyl-CoA + (15Z)-Tetracosenoic acid <=> Tetradecanoic acid + Tetracosenoyl-CoA

123127. R124450
   2-Succinylbenzoate + Tetracosenoyl-CoA <=> 2-Succinylbenzoyl-CoA + (15Z)-Tetracosenoic acid

123128. R124073
   Phenoxyacetyl-CoA + 2-Succinylbenzoate <=> Phenoxyacetate + 2-Succinylbenzoyl-CoA

123129. R124062
   Phenoxyacetate + Sulfoacetyl-CoA <=> Phenoxyacetyl-CoA + Sulfoacetate

123130. R123814
   Octanoic acid + Sulfoacetyl-CoA <=> Octanoyl-CoA + Sulfoacetate

123131. R123882
   Farnesoyl-CoA + Sulfoacetate <=> Farnesoic acid + Sulfoacetyl-CoA

123132. R123866
   Farnesoyl-CoA + (5Z,8Z,11Z,14Z,17Z)-Icosapentaenoic acid <=> (5Z,8Z,11Z,14Z,17Z)-Icosapentaenoyl-CoA + Farnesoic acid

123133. R123925
   Eicosanoyl-CoA + (5Z,8Z,11Z,14Z,17Z)-Icosapentaenoic acid <=> Icosanoic acid + (5Z,8Z,11Z,14Z,17Z)-Icosapentaenoyl-CoA

123134. R124127
   3-Oxododecanoyl-CoA + (5Z,8Z,11Z,14Z,17Z)-Icosapentaenoic acid <=> 3-Oxododecanoic acid + (5Z,8Z,11Z,14Z,17Z)-Icosapentaenoyl-CoA

123135. R124241
   Glutaconyl-1-CoA + (5Z,8Z,11Z,14Z,17Z)-Icosapentaenoic acid <=> (E)-Glutaconate + (5Z,8Z,11Z,14Z,17Z)-Icosapentaenoyl-CoA

123136. R124266
   Chenodeoxycholate + (5Z,8Z,11Z,14Z,17Z)-Icosapentaenoyl-CoA <=> Chenodeoxycholoyl-CoA + (5Z,8Z,11Z,14Z,17Z)-Icosapentaenoic acid

123137. R124264
   Chenodeoxycholate + (9Z,12Z,15Z)-Octadecatrienoyl-CoA <=> Chenodeoxycholoyl-CoA + (9Z,12Z,15Z)-Octadecatrienoic acid

123138. R124268
   Chenodeoxycholate + (4Z,7Z,10Z,13Z,16Z,19Z)-Docosahexaenoyl-CoA <=> Chenodeoxycholoyl-CoA + (4Z,7Z,10Z,13Z,16Z,19Z)-Docosahexaenoic acid

123139. R124272
   Chenodeoxycholate + (R)-Phenyllactyl-CoA <=> Chenodeoxycholoyl-CoA + Phenyllactate

123140. R124275
   Chenodeoxycholate + OPC8-CoA <=> 8-[(1R,2R)-3-Oxo-2-{(Z)-pent-2-enyl}cyclopentyl]octanoate + Chenodeoxycholoyl-CoA

123141. R124136
   3-Oxododecanoic acid + OPC8-CoA <=> 8-[(1R,2R)-3-Oxo-2-{(Z)-pent-2-enyl}cyclopentyl]octanoate + 3-Oxododecanoyl-CoA

123142. R124229
   Glutaconyl-1-CoA + 8-[(1R,2R)-3-Oxo-2-{(Z)-pent-2-enyl}cyclopentyl]octanoate <=> (E)-Glutaconate + OPC8-CoA

123143. R124351
   Tetradecanoyl-CoA + 8-[(1R,2R)-3-Oxo-2-{(Z)-pent-2-enyl}cyclopentyl]octanoate <=> Tetradecanoic acid + OPC8-CoA

123144. R124443
   2-Succinylbenzoate + OPC8-CoA <=> 2-Succinylbenzoyl-CoA + 8-[(1R,2R)-3-Oxo-2-{(Z)-pent-2-enyl}cyclopentyl]octanoate

123145. R124164
   2-Succinylbenzoate + 3-Oxododecanoyl-CoA <=> 3-Oxododecanoic acid + 2-Succinylbenzoyl-CoA

123146. R123904
   Eicosanoyl-CoA + 3-Oxododecanoic acid <=> 3-Oxododecanoyl-CoA + Icosanoic acid

123147. R124004
   3-Oxohexanoic acid + 3-Oxododecanoyl-CoA <=> 3-Oxododecanoic acid + 3-Oxohexanoyl-CoA

123148. R124010
   3-Oxohexanoic acid + 3-Oxododecanoyl-[acp] <=> 3-Oxododecanoic acid + 3-Oxohexanoyl-[acp]

123149. R124081
   Phenoxyacetate + 3-Oxododecanoyl-CoA <=> 3-Oxododecanoic acid + Phenoxyacetyl-CoA

123150. R124116
   Hydroxymalonate + 3-Oxododecanoyl-[acp] <=> 3-Oxododecanoic acid + Hydroxymalonyl-[acp]

123151. R124112
   Hydroxymalonate + (3R)-3-Hydroxyoctanoyl-[acyl-carrier protein] <=> Hydroxymalonyl-[acp] + 3-Hydroxyoctanoate

123152. R124113
   Hydroxymalonate + Dodecanoyl-[acyl-carrier protein] <=> Dodecanoic acid + Hydroxymalonyl-[acp]

123153. R124114
   Hydroxymalonate + Octanoyl-[acp] <=> Octanoic acid + Hydroxymalonyl-[acp]

123154. R124115
   Hydroxymalonate + 3-Oxodecanoyl-[acp] <=> Hydroxymalonyl-[acp] + 3-Oxodecanoate

123155. R124117
   Hydroxymalonate + Tetradecanoyl-[acp] <=> Tetradecanoic acid + Hydroxymalonyl-[acp]

123156. R126477
   Aluminum acetoacetate + Hydroxymalonyl-[acp] <=> 2 Acetoacetate + Hydroxymalonate + Acetoacetyl-[acp]

123157. R124962
   L-Malyl-CoA + Aluminum acetoacetate <=> (S)-Malate + 2 Acetoacetate + Acetoacetyl-CoA

123158. R124963
   L-Malyl-CoA + Fe(III)dicitrate <=> (S)-Malate + Citrate + (3S)-Citryl-CoA

123159. R126833
   H2O + Sinapoyl malate <=> (S)-Malate + Sinapate

123160. R130904
   (S)-Malate + Oxalate <=> H2O + 3-Oxalomalate

123161. R131404
   (S)-Malate <=> CO2 + 3-Hydroxypropanoate

123162. R122647
   3-Hydroxypropanoate + 2-Methylbut-2-enoyl-CoA <=> 3-Hydroxypropionyl-CoA + Tiglic acid

123163. R122653
   3-Hydroxypropanoate + (2S)-2-Methylacyl-CoA <=> 3-Hydroxypropionyl-CoA + 2-Arylpropionate

123164. R122664
   3-Hydroxypropanoate + Malonamoyl-CoA <=> Monoamide of dicarboxylate + 3-Hydroxypropionyl-CoA

123165. R122583
   4-Hydroxybutanoic acid + Malonamoyl-CoA <=> Monoamide of dicarboxylate + 4-Hydroxybutyryl-CoA

123166. R122713
   Malonamoyl-CoA + 2-Methylbutyrate <=> 2-Methylbutanoyl-CoA + Monoamide of dicarboxylate

123167. R122783
   Pimelate + Malonamoyl-CoA <=> 6-Carboxyhexanoyl-CoA + Monoamide of dicarboxylate

123168. R123279
   Decanoic acid + Malonamoyl-CoA <=> Monoamide of dicarboxylate + Decanoyl-CoA

123169. R123368
   Hexanoic acid + Malonamoyl-CoA <=> Monoamide of dicarboxylate + Hexanoyl-CoA

123170. R123911
   Eicosanoyl-CoA + Monoamide of dicarboxylate <=> Icosanoic acid + Malonamoyl-CoA

123171. R123898
   Eicosanoyl-CoA + 3-Oxodecanoate <=> 3-Oxodecanoyl-CoA + Icosanoic acid

123172. R123265
   Decanoic acid + 3-Oxodecanoyl-CoA <=> Decanoyl-CoA + 3-Oxodecanoate

123173. R123192
   Octadecanoic acid + 3-Oxodecanoyl-[acp] <=> Octadecanoyl-[acyl-carrier protein] + 3-Oxodecanoate

123174. R123273
   Decanoic acid + 3-Oxodecanoyl-[acp] <=> Decanoyl-[acp] + 3-Oxodecanoate

123175. R123356
   Hexanoic acid + 3-Oxodecanoyl-CoA <=> Hexanoyl-CoA + 3-Oxodecanoate

123176. R123362
   Hexanoic acid + 3-Oxodecanoyl-[acp] <=> Hexanoyl-[acp] + 3-Oxodecanoate

123177. R124005
   3-Oxohexanoic acid + 3-Oxodecanoyl-CoA <=> 3-Oxohexanoyl-CoA + 3-Oxodecanoate

123178. R124009
   3-Oxohexanoic acid + 3-Oxodecanoyl-[acp] <=> 3-Oxohexanoyl-[acp] + 3-Oxodecanoate

123179. R124082
   Phenoxyacetate + 3-Oxodecanoyl-CoA <=> Phenoxyacetyl-CoA + 3-Oxodecanoate

123180. R124175
   3-Oxododecanoic acid + 3-Oxodecanoyl-CoA <=> 3-Oxododecanoyl-CoA + 3-Oxodecanoate

123181. R124179
   3-Oxododecanoic acid + 3-Oxodecanoyl-[acp] <=> 3-Oxododecanoyl-[acp] + 3-Oxodecanoate

123182. R124305
   Chenodeoxycholate + 3-Oxodecanoyl-CoA <=> Chenodeoxycholoyl-CoA + 3-Oxodecanoate

123183. R124338
   Tetradecanoyl-CoA + 3-Oxodecanoate <=> 3-Oxodecanoyl-CoA + Tetradecanoic acid

123184. R124471
   2-Succinylbenzoate + 3-Oxodecanoyl-CoA <=> 2-Succinylbenzoyl-CoA + 3-Oxodecanoate

123185. R124405
   Pimelate + 3-Oxodecanoyl-[acp] <=> Pimeloyl-[acyl-carrier protein] + 3-Oxodecanoate

123186. R124154
   3-Oxododecanoic acid + Pimeloyl-[acyl-carrier protein] <=> Pimelate + 3-Oxododecanoyl-[acp]

123187. R122793
   6-Carboxyhexanoyl-CoA + 2-Arylpropionate <=> Pimelate + (2S)-2-Methylacyl-CoA

123188. R122801
   Pimelate + Benzoyl acetyl-CoA <=> 6-Carboxyhexanoyl-CoA + 3-Oxo-3-phenylpropanoate

123189. R122390
   Propenoyl-CoA + 3-Oxo-3-phenylpropanoate <=> Acrylic acid + Benzoyl acetyl-CoA

123190. R122381
   Propenoyl-CoA + 2-Arylpropionate <=> Acrylic acid + (2S)-2-Methylacyl-CoA

123191. R121726
   (S)-Methylmalonyl-CoA + 2-Arylpropionate <=> Methylmalonate + (2S)-2-Methylacyl-CoA

123192. R121735
   Methylmalonate + [(1R)-2,2,3-Trimethyl-5-oxocyclopent-3-enyl]acetyl-CoA <=> (S)-Methylmalonyl-CoA + 2-Oxo-delta3-4,5,5-trimethylcyclopentenylacetate

123193. R121128
   Oleoyl-CoA + 2-Oxo-delta3-4,5,5-trimethylcyclopentenylacetate <=> (9Z)-Octadecenoic acid + [(1R)-2,2,3-Trimethyl-5-oxocyclopent-3-enyl]acetyl-CoA

123194. R121308
   Phenylacetic acid + [(1R)-2,2,3-Trimethyl-5-oxocyclopent-3-enyl]acetyl-CoA <=> Phenylacetyl-CoA + 2-Oxo-delta3-4,5,5-trimethylcyclopentenylacetate

123195. R121398
   2,3-Dehydroacyl-CoA + 2-Oxo-delta3-4,5,5-trimethylcyclopentenylacetate <=> [(1R)-2,2,3-Trimethyl-5-oxocyclopent-3-enyl]acetyl-CoA + 2,3-Ene acid

123196. R121481
   2-Methylpropanoate + [(1R)-2,2,3-Trimethyl-5-oxocyclopent-3-enyl]acetyl-CoA <=> 2-Methylpropanoyl-CoA + 2-Oxo-delta3-4,5,5-trimethylcyclopentenylacetate

123197. R122030
   Pentanoate + [(1R)-2,2,3-Trimethyl-5-oxocyclopent-3-enyl]acetyl-CoA <=> Pentanoyl-CoA + 2-Oxo-delta3-4,5,5-trimethylcyclopentenylacetate

123198. R122117
   Citramalate + [(1R)-2,2,3-Trimethyl-5-oxocyclopent-3-enyl]acetyl-CoA <=> Citramalyl-CoA + 2-Oxo-delta3-4,5,5-trimethylcyclopentenylacetate

123199. R122391
   Propenoyl-CoA + 2-Oxo-delta3-4,5,5-trimethylcyclopentenylacetate <=> Acrylic acid + [(1R)-2,2,3-Trimethyl-5-oxocyclopent-3-enyl]acetyl-CoA

123200. R122389
   Propenoyl-CoA + Phenylacetic acid <=> Acrylic acid + Phenylacetyl-CoA

123201. R122399
   Propenoyl-CoA + Benzylsuccinate <=> Acrylic acid + Benzylsuccinyl-CoA

123202. R122400
   Propenoyl-CoA + Cyclohexane-1-carboxylate <=> Acrylic acid + Cyclohexane-1-carboxyl-CoA

123203. R122401
   Propenoyl-CoA + 3-Isopropyl-3-butenoic acid <=> Acrylic acid + 3-Isopropylbut-3-enoyl-CoA

123204. R122404
   Propenoyl-CoA + (3R)-3-Isopropenyl-6-oxoheptanoate <=> Acrylic acid + (3R)-3-Isopropenyl-6-oxoheptanoyl-CoA

123205. R127033
   H2O + Butyl acrylate <=> Acrylic acid + 1-Butanol

123206. R106611
   Ethylene glycol + 2-Butoxyethanol <=> 1-Butanol + Diethylene glycol

123207. R126991
   H2O + Butamben <=> 4-Aminobenzoate + 1-Butanol

123208. R131531
   5-Hydroxypentanoate <=> CO2 + 1-Butanol

123209. R130291
   H2O + LY201116 <=> 4-Aminobenzoate + 2,6-Dimethylaniline

123210. R131447
   4-Aminobenzoate <=> CO2 + Aniline

123211. R115931
   Estradiol-17beta + Benzenamine sulfate <=> Aniline + Estradiol-17beta 3-sulfate

123212. R116044
   Desulfoglucotropeolin + Benzenamine sulfate <=> Aniline + Glucotropaeolin

123213. R116041
   Glucotropaeolin + 5alpha-Cyprinol <=> Desulfoglucotropeolin + 5beta-Cyprinolsulfate

123214. R116142
   N,6-O-Disulfo-D-glucosamine + 5alpha-Cyprinol <=> N-Sulfo-D-glucosamine + 5beta-Cyprinolsulfate

123215. R116196
   Quercetin 3,3'-bissulfate + 5beta-Cyprinolsulfate <=> Quercetin 3,3',7-trissulfate + 5alpha-Cyprinol

123216. R116249
   Quercetin 3,4'-bissulfate + 5beta-Cyprinolsulfate <=> Quercetin 3,4',7-trissulfate + 5alpha-Cyprinol

123217. R116300
   beta-D-Glucosyl-(1<->1)-ceramide + 5beta-Cyprinolsulfate <=> Sulfatide + 5alpha-Cyprinol

123218. R116350
   Dehydroepiandrosterone sulfate + 5alpha-Cyprinol <=> Dehydroepiandrosterone + 5beta-Cyprinolsulfate

123219. R116348
   Dehydroepiandrosterone + UDP-N-acetyl-D-galactosamine 4,6-bissulfate <=> UDP-N-acetyl-D-galactosamine 4-sulfate + Dehydroepiandrosterone sulfate

123220. R116140
   N-Sulfo-D-glucosamine + UDP-N-acetyl-D-galactosamine 4,6-bissulfate <=> N,6-O-Disulfo-D-glucosamine + UDP-N-acetyl-D-galactosamine 4-sulfate

123221. R116143
   N-Sulfo-D-glucosamine + 6-Sulfo-alpha-D-glucosyl-1,6-alpha-D-glucosyl-1,6-alpha-D-glucosyl-1,3-1-O-alkyl-2-O-acylglycerol <=> N,6-O-Disulfo-D-glucosamine + alpha-D-Glucosyl-1,6-alpha-D-glucosyl-1,6-alpha-D-glucosyl-1,3-1-O-alkyl-2-O-acylglycerol

123222. R116144
   N-Sulfo-D-glucosamine + S-Sulfo-L-cysteine <=> L-Cysteine + N,6-O-Disulfo-D-glucosamine

123223. R116145
   N-Sulfo-D-glucosamine + Benzenamine sulfate <=> Aniline + N,6-O-Disulfo-D-glucosamine

123224. R116199
   Quercetin 3,3'-bissulfate + Benzenamine sulfate <=> Aniline + Quercetin 3,3',7-trissulfate

123225. R116252
   Quercetin 3,4'-bissulfate + Benzenamine sulfate <=> Aniline + Quercetin 3,4',7-trissulfate

123226. R116303
   beta-D-Glucosyl-(1<->1)-ceramide + Benzenamine sulfate <=> Aniline + Sulfatide

123227. R116353
   Dehydroepiandrosterone + Benzenamine sulfate <=> Aniline + Dehydroepiandrosterone sulfate

123228. R116401
   beta-D-Galactosyl-(1->4)-beta-D-glucosyl-(1<->1)-ceramide + Benzenamine sulfate <=> Aniline + Lactosylceramide sulfate

123229. R116385
   beta-D-Galactosyl-(1->4)-beta-D-glucosyl-(1<->1)-ceramide + Deacetylepithienamycin F <=> Lactosylceramide sulfate + Thienamycin

123230. R116390
   beta-D-Galactosyl-(1->4)-beta-D-glucosyl-(1<->1)-ceramide + Sulfamate <=> Amine + Lactosylceramide sulfate

123231. R116393
   beta-D-Galactosyl-(1->4)-beta-D-glucosyl-(1<->1)-ceramide + Cyclohexylsulfamate <=> Cyclohexylamine + Lactosylceramide sulfate

123232. R116396
   beta-D-Galactosyl-(1->4)-beta-D-glucosyl-(1<->1)-ceramide + UDP-N-acetyl-D-galactosamine 4,6-bissulfate <=> Lactosylceramide sulfate + UDP-N-acetyl-D-galactosamine 4-sulfate

123233. R116398
   beta-D-Galactosyl-(1->4)-beta-D-glucosyl-(1<->1)-ceramide + 5beta-Cyprinolsulfate <=> Lactosylceramide sulfate + 5alpha-Cyprinol

123234. R116471
   4-Deoxy-beta-D-gluc-4-enuronosyl-(1,3)-N-acetyl-D-galactosamine 4-sulfate + 5alpha-Cyprinol <=> 4-Deoxy-beta-D-gluc-4-enuronosyl-(1,3)-N-acetyl-D-galactosamine + 5beta-Cyprinolsulfate

123235. R116463
   4-Deoxy-beta-D-gluc-4-enuronosyl-(1,3)-N-acetyl-D-galactosamine + Cyclohexylsulfamate <=> Cyclohexylamine + 4-Deoxy-beta-D-gluc-4-enuronosyl-(1,3)-N-acetyl-D-galactosamine 4-sulfate

123236. R116467
   4-Deoxy-beta-D-gluc-4-enuronosyl-(1,3)-N-acetyl-D-galactosamine + UDP-N-acetyl-D-galactosamine 4,6-bissulfate <=> UDP-N-acetyl-D-galactosamine 4-sulfate + 4-Deoxy-beta-D-gluc-4-enuronosyl-(1,3)-N-acetyl-D-galactosamine 4-sulfate

123237. R116194
   Quercetin 3,3'-bissulfate + UDP-N-acetyl-D-galactosamine 4,6-bissulfate <=> Quercetin 3,3',7-trissulfate + UDP-N-acetyl-D-galactosamine 4-sulfate

123238. R116197
   Quercetin 3,3'-bissulfate + 6-Sulfo-alpha-D-glucosyl-1,6-alpha-D-glucosyl-1,6-alpha-D-glucosyl-1,3-1-O-alkyl-2-O-acylglycerol <=> Quercetin 3,3',7-trissulfate + alpha-D-Glucosyl-1,6-alpha-D-glucosyl-1,6-alpha-D-glucosyl-1,3-1-O-alkyl-2-O-acylglycerol

123239. R116198
   Quercetin 3,3'-bissulfate + S-Sulfo-L-cysteine <=> L-Cysteine + Quercetin 3,3',7-trissulfate

123240. R116200
   Quercetin 3,3'-bissulfate + Sulfatide <=> beta-D-Glucosyl-(1<->1)-ceramide + Quercetin 3,3',7-trissulfate

123241. R116146
   N-Sulfo-D-glucosamine + Sulfatide <=> beta-D-Glucosyl-(1<->1)-ceramide + N,6-O-Disulfo-D-glucosamine

123242. R116253
   Quercetin 3,4'-bissulfate + Sulfatide <=> beta-D-Glucosyl-(1<->1)-ceramide + Quercetin 3,4',7-trissulfate

123243. R116274
   beta-D-Glucosyl-(1<->1)-ceramide + Glycochenodeoxycholate 7-sulfate <=> Glycochenodeoxycholate + Sulfatide

123244. R116544
   Sulfamate + Glycochenodeoxycholate <=> Amine + Glycochenodeoxycholate 7-sulfate

123245. R116651
   1-Dodecanol + Glycochenodeoxycholate 7-sulfate <=> Glycochenodeoxycholate + SDS

123246. R116740
   Taurolithocholate + Glycochenodeoxycholate 7-sulfate <=> Taurolithocholate sulfate + Glycochenodeoxycholate

123247. R116663
   1-Dodecanol + Taurolithocholate sulfate <=> Taurolithocholate + SDS

123248. R116705
   Phenolic steroid + Taurolithocholate sulfate <=> Steroid O-sulfate + Taurolithocholate

123249. R116703
   Steroid O-sulfate + Thienamycin <=> Phenolic steroid + Deacetylepithienamycin F

123250. R116285
   beta-D-Glucosyl-(1<->1)-ceramide + Deacetylepithienamycin F <=> Sulfatide + Thienamycin

123251. R116290
   beta-D-Glucosyl-(1<->1)-ceramide + Sulfamate <=> Amine + Sulfatide

123252. R116293
   beta-D-Glucosyl-(1<->1)-ceramide + Cyclohexylsulfamate <=> Cyclohexylamine + Sulfatide

123253. R116298
   beta-D-Glucosyl-(1<->1)-ceramide + UDP-N-acetyl-D-galactosamine 4,6-bissulfate <=> UDP-N-acetyl-D-galactosamine 4-sulfate + Sulfatide

123254. R116247
   Quercetin 3,4'-bissulfate + UDP-N-acetyl-D-galactosamine 4,6-bissulfate <=> Quercetin 3,4',7-trissulfate + UDP-N-acetyl-D-galactosamine 4-sulfate

123255. R116250
   Quercetin 3,4'-bissulfate + 6-Sulfo-alpha-D-glucosyl-1,6-alpha-D-glucosyl-1,6-alpha-D-glucosyl-1,3-1-O-alkyl-2-O-acylglycerol <=> Quercetin 3,4',7-trissulfate + alpha-D-Glucosyl-1,6-alpha-D-glucosyl-1,6-alpha-D-glucosyl-1,3-1-O-alkyl-2-O-acylglycerol

123256. R116251
   Quercetin 3,4'-bissulfate + S-Sulfo-L-cysteine <=> L-Cysteine + Quercetin 3,4',7-trissulfate

123257. R116254
   Quercetin 3,4'-bissulfate + Sinalbin <=> Quercetin 3,4',7-trissulfate + p-Hydroxybenzyldesulphoglucosinolate

123258. R116046
   Glucotropaeolin + p-Hydroxybenzyldesulphoglucosinolate <=> Desulfoglucotropeolin + Sinalbin

123259. R116147
   N,6-O-Disulfo-D-glucosamine + p-Hydroxybenzyldesulphoglucosinolate <=> N-Sulfo-D-glucosamine + Sinalbin

123260. R116201
   Quercetin 3,3'-bissulfate + Sinalbin <=> Quercetin 3,3',7-trissulfate + p-Hydroxybenzyldesulphoglucosinolate

123261. R116305
   beta-D-Glucosyl-(1<->1)-ceramide + Sinalbin <=> Sulfatide + p-Hydroxybenzyldesulphoglucosinolate

123262. R116354
   Dehydroepiandrosterone sulfate + p-Hydroxybenzyldesulphoglucosinolate <=> Dehydroepiandrosterone + Sinalbin

123263. R116351
   Dehydroepiandrosterone + 6-Sulfo-alpha-D-glucosyl-1,6-alpha-D-glucosyl-1,6-alpha-D-glucosyl-1,3-1-O-alkyl-2-O-acylglycerol <=> Dehydroepiandrosterone sulfate + alpha-D-Glucosyl-1,6-alpha-D-glucosyl-1,6-alpha-D-glucosyl-1,3-1-O-alkyl-2-O-acylglycerol

123264. R116352
   Dehydroepiandrosterone + S-Sulfo-L-cysteine <=> L-Cysteine + Dehydroepiandrosterone sulfate

123265. R116355
   Dehydroepiandrosterone + Prebetanin <=> Dehydroepiandrosterone sulfate + Betanin

123266. R116356
   Dehydroepiandrosterone + 2-Methoxyestrone 3-sulfate <=> Dehydroepiandrosterone sulfate + 2-Methoxyestrone

123267. R116357
   Dehydroepiandrosterone + 2-Methoxyestradiol-17beta 3-sulfate <=> Dehydroepiandrosterone sulfate + 2-Methoxy-17beta-estradiol

123268. R116358
   Dehydroepiandrosterone + Glucoerucin <=> Dehydroepiandrosterone sulfate + 4-Methylthiobutyl-desulfoglucosinolate

123269. R116151
   N-Sulfo-D-glucosamine + Glucoerucin <=> N,6-O-Disulfo-D-glucosamine + 4-Methylthiobutyl-desulfoglucosinolate

123270. R116205
   Quercetin 3,3'-bissulfate + Glucoerucin <=> Quercetin 3,3',7-trissulfate + 4-Methylthiobutyl-desulfoglucosinolate

123271. R116258
   Quercetin 3,4'-bissulfate + Glucoerucin <=> Quercetin 3,4',7-trissulfate + 4-Methylthiobutyl-desulfoglucosinolate

123272. R116309
   beta-D-Glucosyl-(1<->1)-ceramide + Glucoerucin <=> Sulfatide + 4-Methylthiobutyl-desulfoglucosinolate

123273. R116407
   beta-D-Galactosyl-(1->4)-beta-D-glucosyl-(1<->1)-ceramide + Glucoerucin <=> Lactosylceramide sulfate + 4-Methylthiobutyl-desulfoglucosinolate

123274. R116487
   4-Deoxy-beta-D-gluc-4-enuronosyl-(1,3)-N-acetyl-D-galactosamine + Glucoerucin <=> 4-Deoxy-beta-D-gluc-4-enuronosyl-(1,3)-N-acetyl-D-galactosamine 4-sulfate + 4-Methylthiobutyl-desulfoglucosinolate

123275. R116488
   4-Deoxy-beta-D-gluc-4-enuronosyl-(1,3)-N-acetyl-D-galactosamine + Glucoerucin <=> 4-Deoxy-beta-D-gluc-4-enuronosyl-(1,3)-N-acetyl-D-galactosamine 6-sulfate + 4-Methylthiobutyl-desulfoglucosinolate

123276. R116521
   Sulfamate + 4-Methylthiobutyl-desulfoglucosinolate <=> Amine + Glucoerucin

123277. R116628
   Pregnenolone + Glucoerucin <=> 4-Methylthiobutyl-desulfoglucosinolate + 3beta-Hydroxypregn-5-en-20-one sulfate

123278. R116678
   1-Dodecanol + Glucoerucin <=> SDS + 4-Methylthiobutyl-desulfoglucosinolate

123279. R116719
   Phenolic steroid + Glucoerucin <=> Steroid O-sulfate + 4-Methylthiobutyl-desulfoglucosinolate

123280. R116765
   Taurolithocholate + Glucoerucin <=> Taurolithocholate sulfate + 4-Methylthiobutyl-desulfoglucosinolate

123281. R116795
   Cyclohexylsulfamate + 4-Methylthiobutyl-desulfoglucosinolate <=> Cyclohexylamine + Glucoerucin

123282. R115918
   Estradiol-17beta + Cyclohexylsulfamate <=> Cyclohexylamine + Estradiol-17beta 3-sulfate

123283. R116666
   1-Dodecanol + Cyclohexylsulfamate <=> Cyclohexylamine + SDS

123284. R116707
   Phenolic steroid + Cyclohexylsulfamate <=> Cyclohexylamine + Steroid O-sulfate

123285. R116704
   Phenolic steroid + Seminolipid <=> Steroid O-sulfate + Galactosyl-1-alkyl-2-acylglycerol

123286. R116662
   1-Dodecanol + Seminolipid <=> SDS + Galactosyl-1-alkyl-2-acylglycerol

123287. R116751
   Taurolithocholate + Seminolipid <=> Taurolithocholate sulfate + Galactosyl-1-alkyl-2-acylglycerol

123288. R116803
   Cyclohexylsulfamate + Galactosyl-1-alkyl-2-acylglycerol <=> Cyclohexylamine + Seminolipid

123289. R116874
   4-Methylumbelliferone + Seminolipid <=> 4-Methylumbelliferone sulfate + Galactosyl-1-alkyl-2-acylglycerol

123290. R116913
   L-Tyrosine methyl ester + Seminolipid <=> L-Tyrosine methyl ester 4-sulfate + Galactosyl-1-alkyl-2-acylglycerol

123291. R117031
   Adenosine 2',5'-bisphosphate + Seminolipid <=> 2'-Phosphoadenylylsulfate + Galactosyl-1-alkyl-2-acylglycerol

123292. R117084
   Estradiol-17alpha 3-D-glucuronoside + Seminolipid <=> 17beta-Estradiol-3-(beta-D-glucuronide) 17-sulfate + Galactosyl-1-alkyl-2-acylglycerol

123293. R116739
   Taurolithocholate + 17beta-Estradiol-3-(beta-D-glucuronide) 17-sulfate <=> Taurolithocholate sulfate + Estradiol-17alpha 3-D-glucuronoside

123294. R116749
   Taurolithocholate sulfate + OA-6129 B1 <=> Taurolithocholate + OA-6129 C

123295. R116524
   Sulfamate + OA-6129 B1 <=> Amine + OA-6129 C

123296. R116660
   1-Dodecanol + OA-6129 C <=> SDS + OA-6129 B1

123297. R116798
   Cyclohexylsulfamate + OA-6129 B1 <=> Cyclohexylamine + OA-6129 C

123298. R116872
   4-Methylumbelliferone + OA-6129 C <=> 4-Methylumbelliferone sulfate + OA-6129 B1

123299. R116911
   L-Tyrosine methyl ester 4-sulfate + OA-6129 B1 <=> L-Tyrosine methyl ester + OA-6129 C

123300. R117029
   Adenosine 2',5'-bisphosphate + OA-6129 C <=> 2'-Phosphoadenylylsulfate + OA-6129 B1

123301. R117082
   17beta-Estradiol-3-(beta-D-glucuronide) 17-sulfate + OA-6129 B1 <=> Estradiol-17alpha 3-D-glucuronoside + OA-6129 C

123302. R117115
   Heparan sulfate alpha-D-glucosaminide + OA-6129 C <=> [Heparan sulfate]-glucosamine 3-sulfate + OA-6129 B1

123303. R117148
   UDP-N-acetyl-D-galactosamine 4,6-bissulfate + OA-6129 B1 <=> UDP-N-acetyl-D-galactosamine 4-sulfate + OA-6129 C

123304. R117183
   alpha-D-Glucosyl-1,6-alpha-D-glucosyl-1,6-alpha-D-glucosyl-1,3-1-O-alkyl-2-O-acylglycerol + OA-6129 C <=> 6-Sulfo-alpha-D-glucosyl-1,6-alpha-D-glucosyl-1,6-alpha-D-glucosyl-1,3-1-O-alkyl-2-O-acylglycerol + OA-6129 B1

123305. R117216
   2-Methoxyestrone 3-sulfate + OA-6129 B1 <=> 2-Methoxyestrone + OA-6129 C

123306. R117245
   2-Methoxyestradiol-17beta 3-sulfate + OA-6129 B1 <=> 2-Methoxy-17beta-estradiol + OA-6129 C

123307. R117272
   Glycochenodeoxycholate 7-sulfate + OA-6129 B1 <=> Glycochenodeoxycholate + OA-6129 C

123308. R117301
   5alpha-Cyprinol + OA-6129 C <=> 5beta-Cyprinolsulfate + OA-6129 B1

123309. R117324
   S-Sulfo-L-cysteine + OA-6129 B1 <=> L-Cysteine + OA-6129 C

123310. R117345
   Glucobrassicin + OA-6129 B1 <=> Indolylmethyl-desulfoglucosinolate + OA-6129 C

123311. R117044
   Adenosine 2',5'-bisphosphate + Glucobrassicin <=> 2'-Phosphoadenylylsulfate + Indolylmethyl-desulfoglucosinolate

123312. R117086
   Estradiol-17alpha 3-D-glucuronoside + Glucobrassicin <=> 17beta-Estradiol-3-(beta-D-glucuronide) 17-sulfate + Indolylmethyl-desulfoglucosinolate

123313. R116808
   Cyclohexylsulfamate + Estradiol-17alpha 3-D-glucuronoside <=> Cyclohexylamine + 17beta-Estradiol-3-(beta-D-glucuronide) 17-sulfate